# Biosynthesis of cofactors - Moraxella catarrhalis BBH18
KEGG pathway mct01240
Organism: Moraxella catarrhalis BBH18 (Prokaryotes > Bacteria > other Gammaproteobacteria > Moraxella)
Projected from a reference pathway through KEGG orthologs, so not all of it need apply to this organism.
Class: Pathway map

[Heme biosynthesis, plants and bacteria, glutamate => heme (module M00121, complete in this genome)]
(1) L-Glutamate => L-Glutamyl-tRNA(Glu). tRNA(Glu) + L-Glutamate + ATP <=> L-Glutamyl-tRNA(Glu) + Diphosphate + AMP (R05578, EC 6.1.1.17). Catalysed by glutamyl-tRNA synthetase: gltX (MCR_1779).
(2) L-Glutamyl-tRNA(Glu) => (S)-4-Amino-5-oxopentanoate. L-Glutamyl-tRNA(Glu) + NADPH + H+ <=> (S)-4-Amino-5-oxopentanoate + tRNA(Glu) + NADP+ (R04109, EC 1.2.1.70). Catalysed by glutamyl-tRNA reductase: hemA (MCR_0188).
(3) (S)-4-Amino-5-oxopentanoate => 5-Aminolevulinate. 5-Aminolevulinate <=> (S)-4-Amino-5-oxopentanoate (R02272, EC 5.4.3.8). Catalysed by glutamate-1-semialdehyde 2,1-aminomutase: hemL (MCR_0212).
(4) 5-Aminolevulinate => Porphobilinogen. 2 5-Aminolevulinate <=> Porphobilinogen + 2 H2O (R00036, EC 4.2.1.24). Catalysed by porphobilinogen synthase: MCR_0456.
(5) Porphobilinogen => Hydroxymethylbilane. 4 Porphobilinogen + H2O <=> Hydroxymethylbilane + 4 Ammonia (R00084, EC 2.5.1.61). Catalysed by hydroxymethylbilane synthase: hemC (MCR_0018).
(6) Hydroxymethylbilane => Uroporphyrinogen III. Hydroxymethylbilane <=> Uroporphyrinogen III + H2O (R03165, EC 4.2.1.75). Catalysed by uroporphyrinogen-III synthase: hemD (MCR_0019).
(7) Uroporphyrinogen III => Coproporphyrinogen III. Uroporphyrinogen III <=> Coproporphyrinogen III + 4 CO2 (R03197, EC 4.1.1.37). Catalysed by uroporphyrinogen decarboxylase: hemE (MCR_1219).
(8) Coproporphyrinogen III => Protoporphyrinogen IX. Coproporphyrinogen III + Oxygen <=> Protoporphyrinogen IX + 2 CO2 + 2 H2O (R03220, EC 1.3.3.3). Catalysed by coproporphyrinogen III oxidase: hemF (MCR_1415). Alternatively: Coproporphyrinogen III + 2 S-Adenosyl-L-methionine <=> Protoporphyrinogen IX + 2 CO2 + 2 L-Methionine + 2 5'-Deoxyadenosine (R06895, EC 1.3.98.3). Catalysed by oxygen-independent coproporphyrinogen III oxidase: hemN (MCR_1605).
(9) Protoporphyrinogen IX => Protoporphyrin. Protoporphyrinogen IX + 3 Acceptor <=> Protoporphyrin + 3 Reduced acceptor (R12605, EC 1.3.99.-). Catalysed by protoporphyrinogen IX oxidase: MCR_0417.
(10) Protoporphyrin => Heme. Protoporphyrin + Fe2+ <=> Heme + 2 H+ (R00310, EC 4.98.1.1). Catalysed by protoporphyrin/coproporphyrin ferrochelatase: hemH (MCR_0325).

[Siroheme biosynthesis, glutamyl-tRNA => siroheme (module M00846, complete in this genome)]
(1) L-Glutamyl-tRNA(Glu) => (S)-4-Amino-5-oxopentanoate. Reaction R04109 (hemA), as in step 2 of module M00121.
(2) (S)-4-Amino-5-oxopentanoate => 5-Aminolevulinate. Reaction R02272 (hemL), as in step 3 of module M00121.
(3) 5-Aminolevulinate => Porphobilinogen. Reaction R00036 (MCR_0456), as in step 4 of module M00121.
(4) Porphobilinogen => Hydroxymethylbilane. Reaction R00084 (hemC), as in step 5 of module M00121.
(5) Hydroxymethylbilane => Uroporphyrinogen III. Reaction R03165 (hemD), as in step 6 of module M00121.
(6) Uroporphyrinogen III => Precorrin 2. 2 S-Adenosyl-L-methionine + Uroporphyrinogen III <=> 2 S-Adenosyl-L-homocysteine + Precorrin 2 (R03194, EC 2.1.1.107). Catalysed by uroporphyrin-III C-methyltransferase / precorrin-2 dehydrogenase / sirohydrochlorin ferrochelatase: cobA (MCR_1132).
(7) Precorrin 2 => Sirohydrochlorin. Precorrin 2 + NAD+ <=> Sirohydrochlorin + NADH + H+ (R03947, EC 1.3.1.76). Catalysed by uroporphyrin-III C-methyltransferase / precorrin-2 dehydrogenase / sirohydrochlorin ferrochelatase: cobA.
(8) Sirohydrochlorin => Siroheme. Siroheme + 2 H+ <=> Fe2+ + Sirohydrochlorin (R02864, EC 4.99.1.4). Catalysed by uroporphyrin-III C-methyltransferase / precorrin-2 dehydrogenase / sirohydrochlorin ferrochelatase: cobA.

[Pyrimidine ribonucleotide biosynthesis, UMP => UDP/UTP,CDP/CTP (module M00052, complete in this genome)]
(1) UMP <=> UDP. ATP + UMP <=> ADP + UDP (R00158, EC 2.7.4.22). Catalysed by uridylate kinase: pyrH (MCR_0539).
(2) UDP <=> UTP. ATP + UDP <=> ADP + UTP (R00156, EC 2.7.4.6). Catalysed by nucleoside-diphosphate kinase: ndk (MCR_0831).
(3) UTP => CTP. ATP + UTP + Ammonia <=> ADP + Orthophosphate + CTP (R00571, EC 6.3.4.2). Catalysed by CTP synthase: pyrG (MCR_1319). Alternatively: ATP + UTP + L-Glutamine + H2O <=> ADP + Orthophosphate + CTP + L-Glutamate (R00573, EC 6.3.4.2). Catalysed by CTP synthase: pyrG.
(4) CTP <=> CDP. ATP + CDP <=> ADP + CTP (R00570, EC 2.7.4.6). Catalysed by nucleoside-diphosphate kinase: ndk.

[NAD biosynthesis, aspartate => quinolinate => NAD (module M00115, complete in this genome)]
(1) L-Aspartate => Iminoaspartate. L-Aspartate + Oxygen <=> Iminoaspartate + Hydrogen peroxide (R00481, EC 1.4.3.16). Catalysed by L-aspartate oxidase: nadB (MCR_0795).
(2) Iminoaspartate => Quinolinate. Quinolinate + 2 H2O + Orthophosphate <=> Iminoaspartate + Glycerone phosphate (R04292, EC 2.5.1.72). Catalysed by quinolinate synthase: nadA (MCR_0794).
(3) Quinolinate => Nicotinate D-ribonucleotide. Nicotinate D-ribonucleotide + Diphosphate + CO2 <=> Quinolinate + 5-Phospho-alpha-D-ribose 1-diphosphate (R03348, EC 2.4.2.19). Catalysed by nicotinate-nucleotide pyrophosphorylase (carboxylating): nadC (MCR_0791).
(4) Nicotinate D-ribonucleotide => Deamino-NAD+. ATP + Nicotinate D-ribonucleotide <=> Diphosphate + Deamino-NAD+ (R03005, EC 2.7.7.18). Catalysed by nicotinate-nucleotide adenylyltransferase: nadD (MCR_0168).
(5) Deamino-NAD+ => NAD+. ATP + Deamino-NAD+ + L-Glutamine + H2O <=> AMP + Diphosphate + NAD+ + L-Glutamate (R00257, EC 6.3.5.1). Catalysed by NAD+ synthase (glutamine-hydrolysing): nadE (MCR_0337).

[Coenzyme A biosynthesis, pantothenate => CoA (module M00120, complete in this genome)]
(1) Pantothenate => D-4'-Phosphopantothenate. ATP + Pantothenate <=> ADP + D-4'-Phosphopantothenate (R03018, EC 2.7.1.33). Catalysed by type III pantothenate kinase: MCR_0268.
(2) D-4'-Phosphopantothenate => (R)-4'-Phosphopantothenoyl-L-cysteine. CTP + D-4'-Phosphopantothenate + L-Cysteine <=> CMP + Diphosphate + (R)-4'-Phosphopantothenoyl-L-cysteine (R04231, EC 6.3.2.5). Catalysed by phosphopantothenoylcysteine decarboxylase / phosphopantothenate---cysteine ligase: coaBC (MCR_1391).
(3) (R)-4'-Phosphopantothenoyl-L-cysteine => Pantetheine 4'-phosphate. (R)-4'-Phosphopantothenoyl-L-cysteine <=> Pantetheine 4'-phosphate + CO2 (R03269, EC 4.1.1.36). Catalysed by phosphopantothenoylcysteine decarboxylase / phosphopantothenate---cysteine ligase: coaBC.
(4) Pantetheine 4'-phosphate => Dephospho-CoA. ATP + Pantetheine 4'-phosphate <=> Diphosphate + Dephospho-CoA (R03035, EC 2.7.7.3). Catalysed by pantetheine-phosphate adenylyltransferase: coaD (MCR_1710).
(5) Dephospho-CoA => CoA. ATP + Dephospho-CoA <=> ADP + CoA (R00130, EC 2.7.1.24). Catalysed by dephospho-CoA kinase: coaE (MCR_0106).

[Biotin biosynthesis, pimeloyl-ACP/CoA => biotin (module M00123, complete in this genome)]
(1) Pimeloyl-[acyl-carrier protein] => 8-Amino-7-oxononanoate. Pimeloyl-[acyl-carrier protein] + L-Alanine <=> 8-Amino-7-oxononanoate + Acyl-carrier protein + CO2 (R10124, EC 2.3.1.47). Catalysed by 8-amino-7-oxononanoate synthase: bioF (MCR_0161).
(2) New starting compound: Pimeloyl-CoA => 8-Amino-7-oxononanoate. Pimeloyl-CoA + L-Alanine <=> 8-Amino-7-oxononanoate + CoA + CO2 (R03210, EC 2.3.1.47). Catalysed by 8-amino-7-oxononanoate synthase: bioF.
(3) 8-Amino-7-oxononanoate => 7,8-Diaminononanoate. S-Adenosyl-L-methionine + 8-Amino-7-oxononanoate <=> S-Adenosyl-4-methylthio-2-oxobutanoate + 7,8-Diaminononanoate (R03231, EC 2.6.1.62). Catalysed by adenosylmethionine---8-amino-7-oxononanoate aminotransferase: bioA (MCR_0160).
(4) 7,8-Diaminononanoate => Dethiobiotin. ATP + 7,8-Diaminononanoate + CO2 <=> ADP + Orthophosphate + Dethiobiotin (R03182, EC 6.3.3.3). Catalysed by dethiobiotin synthetase: bioD (MCR_0163).
(5) Dethiobiotin => Biotin. Dethiobiotin + Sulfur donor + 2 S-Adenosyl-L-methionine + 2 e- + 2 H+ <=> Biotin + 2 L-Methionine + 2 5'-Deoxyadenosine (R01078, EC 2.8.1.6). Catalysed by biotin synthase: bioB (MCR_0420).

[Molybdenum cofactor biosynthesis, GTP => molybdenum cofactor (module M00880, complete in this genome)]
(1) GTP => (8S)-3',8-Cyclo-7,8-dihydroguanosine 5'-triphosphate. GTP + S-Adenosyl-L-methionine + Reduced acceptor <=> (8S)-3',8-Cyclo-7,8-dihydroguanosine 5'-triphosphate + 5'-Deoxyadenosine + L-Methionine + Acceptor (R09394, EC 4.1.99.22). Catalysed by GTP 3',8-cyclase: moaA (MCR_0762).
(2) (8S)-3',8-Cyclo-7,8-dihydroguanosine 5'-triphosphate => Precursor Z. (8S)-3',8-Cyclo-7,8-dihydroguanosine 5'-triphosphate + H2O <=> Precursor Z + Diphosphate (R11372, EC 4.6.1.17). Catalysed by cyclic pyranopterin monophosphate synthase: moaC (MCR_0758).
(3) Precursor Z => Molybdopterin. Precursor Z + 2 Thiocarboxy-[sulfur-carrier protein] <=> Molybdopterin + 2 Sulfur-carrier protein (R09395, EC 2.8.1.12). Catalysed by molybdopterin synthase catalytic subunit: moaE (MCR_0756).
(4) Molybdopterin => Adenylated molybdopterin. ATP + Molybdopterin <=> Diphosphate + Adenylated molybdopterin (R09726, EC 2.7.7.75). Catalysed by molybdopterin adenylyltransferase: moaB (MCR_0760).
(5) Adenylated molybdopterin => Molybdoenzyme molybdenum cofactor. Adenylated molybdopterin + Molybdate <=> Molybdoenzyme molybdenum cofactor + AMP + H2O (R09735, EC 2.10.1.1). Catalysed by molybdopterin molybdotransferase: moeA (MCR_0751).

[Adenine ribonucleotide biosynthesis, IMP => ADP,ATP (module M00049, complete in this genome)]
(1) IMP => N6-(1,2-Dicarboxyethyl)-AMP. GTP + IMP + L-Aspartate <=> GDP + Orthophosphate + N6-(1,2-Dicarboxyethyl)-AMP (R01135, EC 6.3.4.4). Catalysed by adenylosuccinate synthase: purA (MCR_0807).
(2) N6-(1,2-Dicarboxyethyl)-AMP => AMP. N6-(1,2-Dicarboxyethyl)-AMP <=> Fumarate + AMP (R01083, EC 4.3.2.2). Catalysed by adenylosuccinate lyase: purB (MCR_0594).
(3) AMP => ADP. ATP + AMP <=> 2 ADP (R00127, EC 2.7.4.3). Catalysed by adenylate kinase: adk (MCR_1233).
(4) ADP => ATP. ATP + NDP <=> ADP + Nucleoside triphosphate (R00331, EC 2.7.4.6). Catalysed by nucleoside-diphosphate kinase: ndk.

[Lipoic acid biosynthesis, plants and bacteria, octanoyl-ACP => dihydrolipoyl-E2/H (module M00881, complete in this genome)]
(1) Octanoyl-[acp] => [Lipoyl-carrier protein E2]-N6-octanoyl-L-lysine. Octanoyl-[acp] + Lipoyl-carrier protein E2 <=> [Lipoyl-carrier protein E2]-N6-octanoyl-L-lysine + Acyl-carrier protein (R12427, EC 2.3.1.181). Catalysed by lipoyl(octanoyl) transferase: lipB (MCR_1153).
(2) [Lipoyl-carrier protein E2]-N6-octanoyl-L-lysine => Enzyme N6-(dihydrolipoyl)lysine. [Lipoyl-carrier protein E2]-N6-octanoyl-L-lysine + [Fe-S] cluster scaffold protein carrying a [4Fe-4S]2+ cluster + 2 S-Adenosyl-L-methionine + 2 Reduced [2Fe-2S] ferredoxin + 8 H+ <=> Enzyme N6-(dihydrolipoyl)lysine + [Fe-S] cluster scaffold protein + 2 Hydrogen sulfide + 4 Fe2+ + 2 L-Methionine + 2 5'-Deoxyadenosine + 2 Oxidized [2Fe-2S] ferredoxin (R12423, EC 2.8.1.8). Catalysed by lipoyl synthase: lipA (MCR_0323).
(3) From the substrate of step 1: Octanoyl-[acp] => [Glycine cleavage system H]-N6-octanoyl-L-lysine. Octanoyl-[acp] + Glycine cleavage system H <=> [Glycine cleavage system H]-N6-octanoyl-L-lysine + Acyl-carrier protein (R12428, EC 2.3.1.181). Catalysed by lipoyl(octanoyl) transferase: lipB.
(4) [Glycine cleavage system H]-N6-octanoyl-L-lysine => Dihydrolipoylprotein. [Glycine cleavage system H]-N6-octanoyl-L-lysine + [Fe-S] cluster scaffold protein carrying a [4Fe-4S]2+ cluster + 2 S-Adenosyl-L-methionine + 2 Reduced [2Fe-2S] ferredoxin + 8 H+ <=> Dihydrolipoylprotein + [Fe-S] cluster scaffold protein + 2 Hydrogen sulfide + 4 Fe2+ + 2 L-Methionine + 2 5'-Deoxyadenosine + 2 Oxidized [2Fe-2S] ferredoxin (R12424, EC 2.8.1.8). Catalysed by lipoyl synthase: lipA.

[Glutathione biosynthesis, glutamate => glutathione (module M00118, complete in this genome)]
(1) L-Glutamate => gamma-L-Glutamyl-L-cysteine. ATP + L-Glutamate + L-Cysteine <=> ADP + Orthophosphate + gamma-L-Glutamyl-L-cysteine (R00894, EC 6.3.2.2). Catalysed by glutamate---cysteine ligase: gshA (MCR_0036).
(2) gamma-L-Glutamyl-L-cysteine => Glutathione. ATP + gamma-L-Glutamyl-L-cysteine + Glycine <=> ADP + Orthophosphate + Glutathione (R00497, EC 6.3.2.3). Catalysed by glutathione synthase: gshB (MCR_0279).

[Pimeloyl-ACP biosynthesis, BioC-BioH pathway, malonyl-ACP => pimeloyl-ACP (module M00572, partly present)]
(1) Malonyl-[acyl-carrier protein] => Malonyl-[acp] methyl ester. S-Adenosyl-L-methionine + Malonyl-[acyl-carrier protein] <=> S-Adenosyl-L-homocysteine + Malonyl-[acp] methyl ester (R09543, EC 2.1.1.197). Catalysed by malonyl-CoA O-methyltransferase: bioC (MCR_0162).
(2) Malonyl-[acp] methyl ester => 3-Ketoglutaryl-[acp] methyl ester. Malonyl-[acp] methyl ester + Malonyl-[acyl-carrier protein] <=> 3-Ketoglutaryl-[acp] methyl ester + CO2 + Acyl-carrier protein (R10115, EC 2.3.1.179, 2.3.1.41). Catalysed by 3-oxoacyl-[acyl-carrier-protein] synthase I: fabB (MCR_0224); 3-oxoacyl-[acyl-carrier-protein] synthase II: fabF (MCR_1846).
(3) 3-Ketoglutaryl-[acp] methyl ester => 3-Hydroxyglutaryl-[acp] methyl ester. 3-Ketoglutaryl-[acp] methyl ester + NADPH + H+ <=> 3-Hydroxyglutaryl-[acp] methyl ester + NADP+ (R10116, EC 1.1.1.100). Catalysed by 3-oxoacyl-[acyl-carrier protein] reductase: MCR_0461, fabG (MCR_1553).
(4) 3-Hydroxyglutaryl-[acp] methyl ester => Enoylglutaryl-[acp] methyl ester. 3-Hydroxyglutaryl-[acp] methyl ester <=> Enoylglutaryl-[acp] methyl ester + H2O (R10117, EC 4.2.1.59). Catalysed by 3-hydroxyacyl-[acyl-carrier-protein] dehydratase: fabZ (MCR_0548).
(5) Enoylglutaryl-[acp] methyl ester => Glutaryl-[acp] methyl ester. Enoylglutaryl-[acp] methyl ester + NADPH + H+ <=> Glutaryl-[acp] methyl ester + NADP+ (R10118, EC 1.3.1.10). Catalysed by enoyl-[acyl-carrier protein] reductase I: fabI (MCR_1078).
(6) Glutaryl-[acp] methyl ester => 3-Ketopimeloyl-[acp] methyl ester. Glutaryl-[acp] methyl ester + Malonyl-[acyl-carrier protein] <=> 3-Ketopimeloyl-[acp] methyl ester + CO2 + Acyl-carrier protein (R10119, EC 2.3.1.179, 2.3.1.41). Catalysed by 3-oxoacyl-[acyl-carrier-protein] synthase I: fabB; 3-oxoacyl-[acyl-carrier-protein] synthase II: fabF.
(7) 3-Ketopimeloyl-[acp] methyl ester => 3-Hydroxypimeloyl-[acp] methyl ester. 3-Ketopimeloyl-[acp] methyl ester + NADPH + H+ <=> 3-Hydroxypimeloyl-[acp] methyl ester + NADP+ (R10120, EC 1.1.1.100). Catalysed by 3-oxoacyl-[acyl-carrier protein] reductase: MCR_0461, fabG.
(8) 3-Hydroxypimeloyl-[acp] methyl ester => Enoylpimeloyl-[acp] methyl ester. 3-Hydroxypimeloyl-[acp] methyl ester <=> Enoylpimeloyl-[acp] methyl ester + H2O (R10121, EC 4.2.1.59). Catalysed by 3-hydroxyacyl-[acyl-carrier-protein] dehydratase: fabZ.
(9) Enoylpimeloyl-[acp] methyl ester => Pimeloyl-[acyl-carrier protein] methyl ester. Enoylpimeloyl-[acp] methyl ester + NADPH + H+ <=> Pimeloyl-[acyl-carrier protein] methyl ester + NADP+ (R10122, EC 1.3.1.10). Catalysed by enoyl-[acyl-carrier protein] reductase I: fabI.
(10) Pimeloyl-[acyl-carrier protein] methyl ester => Pimeloyl-[acyl-carrier protein]. Reaction R09725. No gene is listed for this step.

[Riboflavin biosynthesis, plants and bacteria, GTP => riboflavin/FMN/FAD (module M00125, partly present)]
(1) GTP => 2,5-Diamino-6-(5-phospho-D-ribosylamino)pyrimidin-4(3H)-one. GTP + 4 H2O <=> Formate + 2,5-Diamino-6-(5-phospho-D-ribosylamino)pyrimidin-4(3H)-one + 2 Orthophosphate (R00425, EC 3.5.4.25). Catalysed by GTP cyclohydrolase II: ribA (MCR_1414); 3,4-dihydroxy 2-butanone 4-phosphate synthase / GTP cyclohydrolase II: ribB (MCR_1890).
(2) 2,5-Diamino-6-(5-phospho-D-ribosylamino)pyrimidin-4(3H)-one => 5-Amino-6-(5'-phosphoribosylamino)uracil. 2,5-Diamino-6-(5-phospho-D-ribosylamino)pyrimidin-4(3H)-one + H2O <=> 5-Amino-6-(5'-phosphoribosylamino)uracil + Ammonia (R03459, EC 3.5.4.26). Catalysed by diaminohydroxyphosphoribosylaminopyrimidine deaminase / 5-amino-6-(5-phosphoribosylamino)uracil reductase: ribD (MCR_1899).
(3) 5-Amino-6-(5'-phosphoribosylamino)uracil => 5-Amino-6-(5'-phospho-D-ribitylamino)uracil. 5-Amino-6-(5'-phospho-D-ribitylamino)uracil + NADP+ <=> 5-Amino-6-(5'-phosphoribosylamino)uracil + NADPH + H+ (R03458, EC 1.1.1.193). Catalysed by diaminohydroxyphosphoribosylaminopyrimidine deaminase / 5-amino-6-(5-phosphoribosylamino)uracil reductase: ribD.
(4) 5-Amino-6-(5'-phospho-D-ribitylamino)uracil => 5-Amino-6-(1-D-ribitylamino)uracil. Reaction R07280. No gene is listed for this step.
(5) New starting compound: D-Ribulose 5-phosphate => L-3,4-Dihydroxybutan-2-one 4-phosphate. D-Ribulose 5-phosphate <=> L-3,4-Dihydroxybutan-2-one 4-phosphate + Formate (R07281, EC 4.1.99.12). Catalysed by 3,4-dihydroxy 2-butanone 4-phosphate synthase / GTP cyclohydrolase II: ribB.
(6) 5-Amino-6-(1-D-ribitylamino)uracil + L-3,4-Dihydroxybutan-2-one 4-phosphate => 6,7-Dimethyl-8-(D-ribityl)lumazine. 5-Amino-6-(1-D-ribitylamino)uracil + L-3,4-Dihydroxybutan-2-one 4-phosphate <=> 6,7-Dimethyl-8-(D-ribityl)lumazine + 2 H2O + Orthophosphate (R04457, EC 2.5.1.78). Catalysed by 6,7-dimethyl-8-ribityllumazine synthase: ribH (MCR_1785).
(7) 6,7-Dimethyl-8-(D-ribityl)lumazine => Riboflavin. 2 6,7-Dimethyl-8-(D-ribityl)lumazine <=> Riboflavin + 5-Amino-6-(1-D-ribitylamino)uracil (R00066, EC 2.5.1.9). Catalysed by riboflavin synthase: ribE (MCR_1898).
(8) Riboflavin => FMN. ATP + Riboflavin <=> ADP + FMN (R00549, EC 2.7.1.26). Catalysed by riboflavin kinase / FMN adenylyltransferase: ribF (MCR_0342).
(9) FMN => FAD. ATP + FMN <=> Diphosphate + FAD (R00161, EC 2.7.7.2). Catalysed by riboflavin kinase / FMN adenylyltransferase: ribF.

[Ubiquinone biosynthesis, prokaryotes, chorismate (+ polyprenyl-PP) => ubiquinol (module M00117, partly present)]
(1) Chorismate <=> 4-Hydroxybenzoate. 4-Hydroxybenzoate + Pyruvate <=> Chorismate (R01302, EC 4.1.3.40). Catalysed by chorismate lyase: MCR_1624.
(2) 4-Hydroxybenzoate + all-trans-Polyprenyl diphosphate => 4-Hydroxy-3-polyprenylbenzoate. all-trans-Polyprenyl diphosphate + 4-Hydroxybenzoate <=> 4-Hydroxy-3-polyprenylbenzoate + Diphosphate (R05000, EC 2.5.1.39). Catalysed by 4-hydroxybenzoate polyprenyltransferase: ubiA (MCR_1337).
(3) 4-Hydroxy-3-polyprenylbenzoate => 2-Polyprenylphenol. Reaction R04985. No gene is listed for this step.
(4) 2-Polyprenylphenol => 2-Polyprenyl-6-hydroxyphenol. 2-Polyprenylphenol + NADPH + H+ + Oxygen <=> 2-Polyprenyl-6-hydroxyphenol + NADP+ + H2O (R08768, EC 1.14.13.240). Catalysed by 2-polyprenylphenol 6-hydroxylase: ubiF (MCR_1088).
(5) 2-Polyprenyl-6-hydroxyphenol => 2-Polyprenyl-6-methoxyphenol. 2-Polyprenyl-6-hydroxyphenol + S-Adenosyl-L-methionine <=> 2-Polyprenyl-6-methoxyphenol + S-Adenosyl-L-homocysteine (R08769, EC 2.1.1.222). Catalysed by 2-polyprenyl-6-hydroxyphenyl methylase / 3-demethylubiquinone-9 3-methyltransferase: ubiG (MCR_1825).
(6) 2-Polyprenyl-6-methoxyphenol => 2-Methoxy-6-all-trans-polyprenyl-1,4-benzoquinol. 2-Polyprenyl-6-methoxyphenol + Oxygen <=> 2-Methoxy-6-all-trans-polyprenyl-1,4-benzoquinol + H2O (R12658, EC 1.14.13.-). Catalysed by 2-octaprenyl-6-methoxyphenol hydroxylase: MCR_1259.
(7) 2-Methoxy-6-all-trans-polyprenyl-1,4-benzoquinol => 5-Methoxy-2-methyl-3-(all-trans-polyprenyl)benzene-1,4-diol. S-Adenosyl-L-methionine + 2-Methoxy-6-all-trans-polyprenyl-1,4-benzoquinol <=> S-Adenosyl-L-homocysteine + 5-Methoxy-2-methyl-3-(all-trans-polyprenyl)benzene-1,4-diol (R09737, EC 2.1.1.201). Catalysed by demethylmenaquinone methyltransferase / 2-methoxy-6-polyprenyl-1,4-benzoquinol methylase: ubiE (MCR_0635).
(8) 5-Methoxy-2-methyl-3-(all-trans-polyprenyl)benzene-1,4-diol => 3-Demethylubiquinol. Reaction R12067. No gene is listed for this step.
(9) 3-Demethylubiquinol => Ubiquinol. S-Adenosyl-L-methionine + 3-Demethylubiquinol <=> S-Adenosyl-L-homocysteine + Ubiquinol (R12657, EC 2.1.1.64). Catalysed by 2-polyprenyl-6-hydroxyphenyl methylase / 3-demethylubiquinone-9 3-methyltransferase: ubiG.

[Tetrahydrofolate biosynthesis, mediated by ribA and trpF, GTP => THF (module M00840, partly present)]
(1) GTP => 2,5-Diamino-6-(5-phospho-D-ribosylamino)pyrimidin-4(3H)-one. Reaction R00425 (ribA, ribB), as in step 1 of module M00125.
(2) 2,5-Diamino-6-(5-phospho-D-ribosylamino)pyrimidin-4(3H)-one => Dihydroneopterin phosphate. Reaction R11072. No gene is listed for this step.
(3) Dihydroneopterin phosphate => 7,8-Dihydroneopterin. Reaction R04621. No gene is listed for this step.
(4) 7,8-Dihydroneopterin => 6-(Hydroxymethyl)-7,8-dihydropterin. 7,8-Dihydroneopterin <=> Glycolaldehyde + 6-(Hydroxymethyl)-7,8-dihydropterin (R03504, EC 4.1.2.25). Catalysed by 7,8-dihydroneopterin aldolase/epimerase/oxygenase: folB (MCR_0890).
(5) 6-(Hydroxymethyl)-7,8-dihydropterin => 6-Hydroxymethyl-7,8-dihydropterin diphosphate. ATP + 6-(Hydroxymethyl)-7,8-dihydropterin <=> AMP + 6-Hydroxymethyl-7,8-dihydropterin diphosphate (R03503, EC 2.7.6.3). Catalysed by 2-amino-4-hydroxy-6-hydroxymethyldihydropteridine diphosphokinase: MCR_0891, folK (MCR_1835).
(6) From the product of step 4: 6-(Hydroxymethyl)-7,8-dihydropterin => Dihydropteroate. 6-(Hydroxymethyl)-7,8-dihydropterin + 4-Aminobenzoate <=> Dihydropteroate + H2O (R03066, EC 2.5.1.15). Catalysed by dihydropteroate synthase: folP (MCR_0684).
(7) From the product of step 5: 6-Hydroxymethyl-7,8-dihydropterin diphosphate => Dihydropteroate. 6-Hydroxymethyl-7,8-dihydropterin diphosphate + 4-Aminobenzoate <=> Diphosphate + Dihydropteroate (R03067, EC 2.5.1.15). Catalysed by dihydropteroate synthase: folP.
(8) Dihydropteroate => Dihydrofolate. ATP + Dihydropteroate + L-Glutamate <=> ADP + Orthophosphate + Dihydrofolate (R02237, EC 6.3.2.12, 6.3.2.17). Catalysed by dihydrofolate synthase / folylpolyglutamate synthase: folC (MCR_1422).
(9) Dihydrofolate <=> Tetrahydrofolate. Tetrahydrofolate + NAD+ <=> Dihydrofolate + NADH + H+ (R00936, EC 1.5.1.3). Catalysed by dihydrofolate reductase: folA (MCR_1490). Alternatively: Tetrahydrofolate + NADP+ <=> Dihydrofolate + NADPH + H+ (R00939, EC 1.5.1.3). Catalysed by dihydrofolate reductase: folA.

[Thiamine biosynthesis, prokaryotes, AIR (+ DXP/tyrosine) => TMP/TPP (module M00127, partly present)]
(1) Sulfur-carrier protein => Adenylyl-[sulfur-carrier protein]. Reaction R07459. No gene is listed for this step.
(2) Adenylyl-[sulfur-carrier protein] => Thiocarboxy-[sulfur-carrier protein]. [Enzyme]-S-sulfanylcysteine + Adenylyl-[sulfur-carrier protein] + Reduced acceptor <=> AMP + Thiocarboxy-[sulfur-carrier protein] + [Enzyme]-cysteine + Acceptor (R07461, EC 2.8.1.4). Catalysed by tRNA uracil 4-sulfurtransferase: thiI (MCR_0741).
(3) New starting compound: L-Tyrosine => Iminoglycine. Reaction R10246. No gene is listed for this step.
(4) 1-Deoxy-D-xylulose 5-phosphate + Iminoglycine + Thiocarboxy-[sulfur-carrier protein] => 2-[(2R,5Z)-2-Carboxy-4-methylthiazol-5(2H)-ylidene]ethyl phosphate. 1-Deoxy-D-xylulose 5-phosphate + Iminoglycine + Thiocarboxy-[sulfur-carrier protein] <=> 2-[(2R,5Z)-2-Carboxy-4-methylthiazol-5(2H)-ylidene]ethyl phosphate + Sulfur-carrier protein + 2 H2O (R10247, EC 2.8.1.10). Catalysed by thiazole synthase: thiG (MCR_1403).
(5) 2-[(2R,5Z)-2-Carboxy-4-methylthiazol-5(2H)-ylidene]ethyl phosphate => 2-(2-Carboxy-4-methylthiazol-5-yl)ethyl phosphate. Reaction R09977. No gene is listed for this step.
(6) New starting compound: Aminoimidazole ribotide => 4-Amino-2-methyl-5-(phosphooxymethyl)pyrimidine. Aminoimidazole ribotide + S-Adenosyl-L-methionine <=> 4-Amino-2-methyl-5-(phosphooxymethyl)pyrimidine + 5'-Deoxyadenosine + L-Methionine + Formate + CO (R03472, EC 4.1.99.17). Catalysed by phosphomethylpyrimidine synthase: thiC (MCR_0015).
(7) 4-Amino-2-methyl-5-(phosphooxymethyl)pyrimidine => 4-Amino-5-hydroxymethyl-2-methylpyrimidine diphosphate. ATP + 4-Amino-2-methyl-5-(phosphooxymethyl)pyrimidine <=> ADP + 4-Amino-5-hydroxymethyl-2-methylpyrimidine diphosphate (R04509, EC 2.7.4.7). Catalysed by hydroxymethylpyrimidine/phosphomethylpyrimidine kinase: thiD (MCR_1608).
(8) 4-Amino-5-hydroxymethyl-2-methylpyrimidine diphosphate + 2-(2-Carboxy-4-methylthiazol-5-yl)ethyl phosphate => Thiamin monophosphate. 4-Amino-5-hydroxymethyl-2-methylpyrimidine diphosphate + 2-(2-Carboxy-4-methylthiazol-5-yl)ethyl phosphate <=> Thiamin monophosphate + Diphosphate + CO2 (R10712, EC 2.5.1.3). Catalysed by thiamine-phosphate pyrophosphorylase: thiE (MCR_0983).
(9) Thiamin monophosphate => Thiamin diphosphate. ATP + Thiamin monophosphate <=> ADP + Thiamin diphosphate (R00617, EC 2.7.4.16). Catalysed by thiamine-monophosphate kinase: thiL (MCR_1787).

[De novo pyrimidine biosynthesis, glutamine (+ PRPP) => UMP (module M00051, partly present)]
(1) L-Glutamine => Carbamoyl phosphate. 2 ATP + L-Glutamine + HCO3- + H2O <=> 2 ADP + Orthophosphate + L-Glutamate + Carbamoyl phosphate (R00575, EC 6.3.5.5). Catalysed by carbamoyl-phosphate synthase large subunit: carB (MCR_1119); carbamoyl-phosphate synthase small subunit: carA (MCR_1126).
(2) Carbamoyl phosphate => N-Carbamoyl-L-aspartate. Carbamoyl phosphate + L-Aspartate <=> Orthophosphate + N-Carbamoyl-L-aspartate (R01397, EC 2.1.3.2). Catalysed by aspartate carbamoyltransferase catalytic subunit: pyrB (MCR_0404).
(3) N-Carbamoyl-L-aspartate => (S)-Dihydroorotate. (S)-Dihydroorotate + H2O <=> N-Carbamoyl-L-aspartate (R01993, EC 3.5.2.3). Catalysed by dihydroorotase: MCR_0406, pyrC (MCR_1331).
(4) (S)-Dihydroorotate => Orotate. (S)-Dihydroorotate + Quinone <=> Orotate + Hydroquinone (R01868, EC 1.3.5.2). Catalysed by dihydroorotate dehydrogenase: pyrD (MCR_0923).
(5) Orotate + 5-Phospho-alpha-D-ribose 1-diphosphate => Orotidine 5'-phosphate. Orotidine 5'-phosphate + Diphosphate <=> Orotate + 5-Phospho-alpha-D-ribose 1-diphosphate (R01870, EC 2.4.2.10). Catalysed by orotate phosphoribosyltransferase: pyrE (MCR_0278).
(6) Orotidine 5'-phosphate => UMP. Orotidine 5'-phosphate <=> UMP + CO2 (R00965, EC 4.1.1.23). Catalysed by orotidine-5'-phosphate decarboxylase: pyrF (MCR_0871).

[Pyridoxal phosphate biosynthesis, erythrose-4P => pyridoxal-P (module M00124, partly present)]
(1) D-Erythrose 4-phosphate <=> 4-Phospho-D-erythronate. Reaction R01825. No gene is listed for this step.
(2) 4-Phospho-D-erythronate <=> 2-Oxo-3-hydroxy-4-phosphobutanoate. 4-Phospho-D-erythronate + NAD+ <=> 2-Oxo-3-hydroxy-4-phosphobutanoate + NADH + H+ (R04210, EC 1.1.1.290). Catalysed by erythronate-4-phosphate dehydrogenase: MCR_0409.
(3) 2-Oxo-3-hydroxy-4-phosphobutanoate <=> O-Phospho-4-hydroxy-L-threonine. O-Phospho-4-hydroxy-L-threonine + 2-Oxoglutarate <=> 2-Oxo-3-hydroxy-4-phosphobutanoate + L-Glutamate (R05085, EC 2.6.1.52). Catalysed by phosphoserine aminotransferase: serC (MCR_1203).
(4) O-Phospho-4-hydroxy-L-threonine => 2-Amino-3-oxo-4-phosphonooxybutyrate. O-Phospho-4-hydroxy-L-threonine + NAD+ <=> 2-Amino-3-oxo-4-phosphonooxybutyrate + NADH + H+ (R05681, EC 1.1.1.262). Catalysed by 4-hydroxythreonine-4-phosphate dehydrogenase: pdxA (MCR_1033).
(5) 2-Amino-3-oxo-4-phosphonooxybutyrate => 3-Amino-2-oxopropyl phosphate. 2-Amino-3-oxo-4-phosphonooxybutyrate <=> 3-Amino-2-oxopropyl phosphate + CO2 (R07406, EC 1.1.1.262). Catalysed by 4-hydroxythreonine-4-phosphate dehydrogenase: pdxA.
(6) 3-Amino-2-oxopropyl phosphate => Pyridoxine phosphate. 3-Amino-2-oxopropyl phosphate + 1-Deoxy-D-xylulose 5-phosphate <=> Pyridoxine phosphate + Orthophosphate + 2 H2O (R05838, EC 2.6.99.2). Catalysed by pyridoxine 5-phosphate synthase: pdxJ (MCR_1699).
(7) Pyridoxine phosphate => Pyridoxal phosphate. Pyridoxine phosphate + Oxygen <=> Hydrogen peroxide + Pyridoxal phosphate (R00278, EC 1.4.3.5). Catalysed by pyridoxamine 5'-phosphate oxidase: pdxH (MCR_0701).

[Pantothenate biosynthesis, valine/L-aspartate => pantothenate (module M00119, partly present)]
(1) L-Valine <=> 3-Methyl-2-oxobutanoic acid. L-Valine + 2-Oxoglutarate <=> 3-Methyl-2-oxobutanoic acid + L-Glutamate (R01214, EC 2.6.1.42). Catalysed by branched-chain amino acid aminotransferase: ilvE (MCR_1137).
(2) 3-Methyl-2-oxobutanoic acid => 2-Dehydropantoate. 5,10-Methylenetetrahydrofolate + 3-Methyl-2-oxobutanoic acid + H2O <=> Tetrahydrofolate + 2-Dehydropantoate (R01226, EC 2.1.2.11). Catalysed by 3-methyl-2-oxobutanoate hydroxymethyltransferase: panB (MCR_1834).
(3) 2-Dehydropantoate => (R)-Pantoate. Reaction R02472. No gene is listed for this step.
(4) New starting compound: L-Aspartate => beta-Alanine. L-Aspartate <=> beta-Alanine + CO2 (R00489, EC 4.1.1.11). Catalysed by aspartate 1-decarboxylase: panD (MCR_0854).
(5) (R)-Pantoate + beta-Alanine => Pantothenate. ATP + (R)-Pantoate + beta-Alanine <=> AMP + Diphosphate + Pantothenate (R02473, EC 6.3.2.1). Catalysed by pantoate--beta-alanine ligase: panC (MCR_1833).

[C1-unit interconversion, prokaryotes (module M00140, partly present)]
(1) Tetrahydrofolate => 5,10-Methylenetetrahydrofolate. 5,10-Methylenetetrahydrofolate + Glycine + H2O <=> Tetrahydrofolate + L-Serine (R00945, EC 2.1.2.1). Catalysed by glycine hydroxymethyltransferase: MCR_1625.
(2) 5,10-Methylenetetrahydrofolate <=> 5,10-Methenyltetrahydrofolate. 5,10-Methylenetetrahydrofolate + NADP+ <=> 5,10-Methenyltetrahydrofolate + NADPH (R01220, EC 1.5.1.5). Catalysed by methylenetetrahydrofolate dehydrogenase (NADP+) / methenyltetrahydrofolate cyclohydrolase: folD (MCR_1044).
(3) 5,10-Methenyltetrahydrofolate <=> 10-Formyltetrahydrofolate. 5,10-Methenyltetrahydrofolate + H2O <=> 10-Formyltetrahydrofolate + H+ (R01655, EC 3.5.4.9). Catalysed by methylenetetrahydrofolate dehydrogenase (NADP+) / methenyltetrahydrofolate cyclohydrolase: folD.
(4) 10-Formyltetrahydrofolate => Tetrahydrofolate. Reaction R00943. No gene is listed for this step.

[Further reactions]
  Demethylmenaquinol => Menaquinol. Demethylmenaquinol + S-Adenosyl-L-methionine <=> Menaquinol + S-Adenosyl-L-homocysteine (R09736, EC 2.1.1.163). Catalysed by demethylmenaquinone methyltransferase / 2-methoxy-6-polyprenyl-1,4-benzoquinol methylase: ubiE.
  Coproporphyrin III => Fe-coproporphyrin III. Fe-coproporphyrin III + 2 H+ <=> Coproporphyrin III + Fe2+ (R11329, EC 4.99.1.9). Catalysed by protoporphyrin/coproporphyrin ferrochelatase: hemH.
  D-Glucose 1-phosphate => UDP-glucose. UTP + D-Glucose 1-phosphate <=> Diphosphate + UDP-glucose (R00289, EC 2.7.7.9). Catalysed by UTP--glucose-1-phosphate uridylyltransferase: galU (MCR_1809).
  UDP-glucose => UDP-glucuronate. UDP-glucose + H2O + 2 NAD+ <=> UDP-glucuronate + 2 NADH + 2 H+ (R00286, EC 1.1.1.22). Catalysed by UDPglucose 6-dehydrogenase: ugd (MCR_1807).
  8-Amino-7-(carboxyamino)nonanoate => Dethiobiotin. 8-Amino-7-(carboxyamino)nonanoate + ATP <=> Dethiobiotin + ADP + Orthophosphate (R12934, EC 6.3.3.3). Catalysed by dethiobiotin synthetase: bioD.
  Chorismate => 4-Amino-4-deoxychorismate. Chorismate + L-Glutamine <=> 4-Amino-4-deoxychorismate + L-Glutamate (R01716, EC 2.6.1.85). Catalysed by para-aminobenzoate synthetase component I: MCR_0223.
  4-Amino-4-deoxychorismate => 4-Aminobenzoate. 4-Amino-4-deoxychorismate <=> 4-Aminobenzoate + Pyruvate (R05553, EC 4.1.3.38). Catalysed by 4-amino-4-deoxychorismate lyase: MCR_0235.
  Phylloquinone => Phylloquinol. Phylloquinone + NADH + H+ <=> Phylloquinol + NAD+ (R03816, EC 1.6.5.2). Catalysed by NAD(P)H dehydrogenase (quinone): MCR_1497.
  GTP => 7,8-Dihydroneopterin 3'-triphosphate. GTP + H2O <=> 7,8-Dihydroneopterin 3'-triphosphate + Formate (R00424, EC 3.5.4.16). Catalysed by GTP cyclohydrolase IA: folE (MCR_1080).
  7,8-Dihydroneopterin 3'-triphosphate => 6-Pyruvoyltetrahydropterin. 7,8-Dihydroneopterin 3'-triphosphate <=> 6-Pyruvoyltetrahydropterin + Triphosphate (R04286, EC 4.2.3.12). Catalysed by 6-pyruvoyltetrahydropterin/6-carboxytetrahydropterin synthase: MCR_0905.
  4-Methyl-5-(2-phosphooxyethyl)thiazole + 4-Amino-5-hydroxymethyl-2-methylpyrimidine diphosphate => Thiamin monophosphate. 4-Amino-5-hydroxymethyl-2-methylpyrimidine diphosphate + 4-Methyl-5-(2-phosphooxyethyl)thiazole <=> Diphosphate + Thiamin monophosphate (R03223, EC 2.5.1.3). Catalysed by thiamine-phosphate pyrophosphorylase: thiE.
  Menaquinone => Menaquinol. Menaquinone + H+ + NADH <=> Menaquinol + NAD+ (R02964, EC 1.6.5.2). Catalysed by NAD(P)H dehydrogenase (quinone): MCR_1497.
  NAD+ => NADP+. ATP + NAD+ <=> ADP + NADP+ (R00104, EC 2.7.1.23). Catalysed by NAD+ kinase: MCR_0629.
  Dihydrofolate <=> Folate. Dihydrofolate + NAD+ <=> Folate + NADH + H+ (R02235, EC 1.5.1.3). Catalysed by dihydrofolate reductase: folA.
  Folate => Tetrahydrofolate. Tetrahydrofolate + 2 NAD+ <=> Folate + 2 NADH + 2 H+ (R00937, EC 1.5.1.3). Catalysed by dihydrofolate reductase: folA.
  Tetrahydrofolate <=> THF-L-glutamate. ATP + Tetrahydrofolate + L-Glutamate <=> ADP + Orthophosphate + THF-L-glutamate (R00942, EC 6.3.2.17). Catalysed by dihydrofolate synthase / folylpolyglutamate synthase: folC.
  Folate => Tetrahydrofolate. Tetrahydrofolate + 2 NADP+ <=> Folate + 2 NADPH + 2 H+ (R00940, EC 1.5.1.3). Catalysed by dihydrofolate reductase: folA.
  Dihydrofolate <=> Folate. Dihydrofolate + NADP+ <=> Folate + NADPH + H+ (R02236, EC 1.5.1.3). Catalysed by dihydrofolate reductase: folA.
  4-Amino-5-hydroxymethyl-2-methylpyrimidine => 4-Amino-2-methyl-5-(phosphooxymethyl)pyrimidine. ATP + 4-Amino-5-hydroxymethyl-2-methylpyrimidine <=> ADP + 4-Amino-2-methyl-5-(phosphooxymethyl)pyrimidine (R03471, EC 2.7.1.49). Catalysed by hydroxymethylpyrimidine/phosphomethylpyrimidine kinase: thiD.
  Enzyme N6-(dihydrolipoyl)lysine <=> Enzyme N6-(lipoyl)lysine. Enzyme N6-(dihydrolipoyl)lysine + NAD+ <=> Enzyme N6-(lipoyl)lysine + NADH + H+ (R07618, EC 1.8.1.4). Catalysed by dihydrolipoyl dehydrogenase: lpdA (MCR_0073).
  L-Methionine => S-Adenosyl-L-methionine. Orthophosphate + Diphosphate + S-Adenosyl-L-methionine <=> ATP + L-Methionine + H2O (R00177, EC 2.5.1.6). Catalysed by S-adenosylmethionine synthetase: metK (MCR_0654).
  Nicotinate => Nicotinate D-ribonucleotide. Nicotinate D-ribonucleotide + Diphosphate + ADP + Orthophosphate <=> Nicotinate + 5-Phospho-alpha-D-ribose 1-diphosphate + ATP + H2O + H+ (R01724, EC 6.3.4.21). Catalysed by nicotinate phosphoribosyltransferase: pncB (MCR_1152).
  Biopterin => Tetrahydrobiopterin. Tetrahydrobiopterin + 2 NADP+ <=> Biopterin + 2 NADPH + 2 H+ (R01812, EC 1.5.1.33). Catalysed by pteridine reductase: MCR_0453.
  3-(4-Hydroxyphenyl)pyruvate => Homogentisate. 3-(4-Hydroxyphenyl)pyruvate + Oxygen <=> Homogentisate + CO2 (R02521, EC 1.13.11.27). Catalysed by 4-hydroxyphenylpyruvate dioxygenase: hppD (MCR_1012).
  L-Cysteine => [Enzyme]-S-sulfanylcysteine. [Enzyme]-cysteine + L-Cysteine <=> [Enzyme]-S-sulfanylcysteine + L-Alanine (R07460, EC 2.8.1.7). Catalysed by cysteine desulfurase: iscS (MCR_0608).
  Biopterin => 7,8-Dihydrobiopterin. 7,8-Dihydrobiopterin + NADP+ <=> Biopterin + NADPH + H+ (R12644, EC 1.5.1.33). Catalysed by pteridine reductase: MCR_0453.
  7,8-Dihydrobiopterin => Tetrahydrobiopterin. Tetrahydrobiopterin + NADP+ <=> 7,8-Dihydrobiopterin + NADPH + H+ (R11765, EC 1.5.1.3, 1.5.1.33). Catalysed by dihydrofolate reductase: folA; pteridine reductase: MCR_0453.
  THF-polyglutamate <=> THF-polyglutamate. ATP + THF-polyglutamate(n) + L-Glutamate <=> ADP + Orthophosphate + THF-polyglutamate(n+1) (R04241, EC 6.3.2.17). Catalysed by dihydrofolate synthase / folylpolyglutamate synthase: folC.

[Modules complete in this genome]
  Adenine ribonucleotide biosynthesis, IMP => ADP,ATP (M00049)
  Pyrimidine ribonucleotide biosynthesis, UMP => UDP/UTP,CDP/CTP (M00052)
  NAD biosynthesis, aspartate => quinolinate => NAD (M00115)
  Glutathione biosynthesis, glutamate => glutathione (M00118)
  Coenzyme A biosynthesis, pantothenate => CoA (M00120)
  Heme biosynthesis, plants and bacteria, glutamate => heme (M00121)
  Biotin biosynthesis, pimeloyl-ACP/CoA => biotin (M00123)
  Siroheme biosynthesis, glutamyl-tRNA => siroheme (M00846)
  Lipoic acid biosynthesis, plants and bacteria, octanoyl-ACP => dihydrolipoyl-E2/H (M00881)
  Molybdenum cofactor biosynthesis, GTP => molybdenum cofactor (M00880)
